Lysine metabolism in Enterococcus faecalis UAA905
Subsystem of AGORA2 Enterococcus faecalis UAA905, a genome-scale metabolic model of Enterococcus faecalis UAA905, version 2.01. It holds 7 reactions and 6 genes.

1. 4-hydroxy-tetrahydrodipicolinate synthase (4HTHDS)
   L-Aspartate 4-semialdehyde + Pyruvate <-> 4-hydroxy-tetrahydrodipicolinate + Water + proton  (cytosol)
   Genes: 1157374.3.1151.peg

2. 4-hydroxy-tetrahydrodipicolinate reductase (4HTHDR)
   4-hydroxy-tetrahydrodipicolinate + proton + Nicotinamide adenine dinucleotide - reduced <-> Water + Nicotinamide adenine dinucleotide + 2,3,4,5-Tetrahydrodipicolinate  (cytosol)
   Genes: 1157374.3.1447.peg

3. L,L-diaminopimelate aminotransferase (irreversible) (26DAPLLATi)
   L-glutamate + Water + proton + 2,3,4,5-Tetrahydrodipicolinate -> LL-2,6-Diaminoheptanedioate + 2-Oxoglutarate  (cytosol)
   Genes: 1157374.3.1101.peg

4. diaminopimelate epimerase (DAPE), EC 5.1.1.7
   LL-2,6-Diaminoheptanedioate <-> meso-2,6-Diaminoheptanedioate  (cytosol)
   Genes: SCO_RS05315
   MetaNetX MNXR1432

5. Acetyl-L,L-diaminopimelate aminotransferase (ACEDIPIT), EC 2.6.1.-
   2-Oxoglutarate + N6-Acetyl-LL-2,6-diaminoheptanedioate <-> N Acetyl L 2 amino 6 oxopimelate + L-glutamate  (cytosol)
   Genes: 1157374.3.1102.peg
   MetaNetX MNXR36038

6. N-acetyl-L,L-diaminopimelate deacetylase irreversible (DAPDAi)
   Water + N6-Acetyl-LL-2,6-diaminoheptanedioate -> LL-2,6-Diaminoheptanedioate + Acetate  (cytosol)
   Genes: 1157374.3.401_17.peg

7. lysine decarboxylase (LYSDC), EC 4.1.1.18
   proton + L-lysine -> 1,5-Diaminopentane + Carbon dioxide  (cytosol)
   MetaNetX MNXR3346